# Cardiolipin Biosynthesis CL(10:0/12:0/i-12:0/14:0) (SMP0176756, PW178448)

Organism: Homo sapiens
Category: Metabolic

## Summary
Cardiolipin (CL) is an important component of the inner mitochondrial membrane where it constitutes about 20% of the total lipid composition. It is essential for the optimal function of numerous enzymes that are involved in mitochondrial energy metabolism (Wikipedia). Cardiolipin biosynthesis occurs mainly in the mitochondria, but there also exists an alternative synthesis route for CDP-diacylglycerol that takes place in the endoplasmic reticulum. This second route may supplement this pathway. All membrane-localized enzymes are coloured dark green in the image. First, dihydroxyacetone phosphate (or glycerone phosphate) from glycolysis is used by the cytosolic enzyme glycerol-3-phosphate dehydrogenase [NAD(+)] to synthesize sn-glycerol 3-phosphate. Second, the mitochondrial outer membrane enzyme glycerol-3-phosphate acyltransferase esterifies an acyl-group to the sn-1 position of sn-glycerol 3-phosphate to form 1-acyl-sn-glycerol 3-phosphate (lysophosphatidic acid or LPA). Third, the enzyme 1-acyl-sn-glycerol-3-phosphate acyltransferase converts LPA into phosphatidic acid (PA or 1,2-diacyl-sn-glycerol 3-phosphate) by esterifying an acyl-group to the sn-2 position of the glycerol backbone. PA is then transferred to the inner mitochondrial membrane to continue cardiolipin synthesis. Fourth, magnesium-dependent phosphatidate cytidylyltransferase catalyzes the conversion of PA into CDP-diacylglycerol. Fifth, CDP-diacylglycerol--glycerol-3-phosphate 3-phosphatidyltransferase synthesizes phosphatidylglycerophosphate (PGP). Sixth, phosphatidylglycerophosphatase and protein-tyrosine phosphatase dephosphorylates PGP to form phosphatidylglycerol (PG). Last, cardiolipin synthase catalyzes the synthesis of cardiolipin by transferring a phosphatidyl group from a second CDP-diacylglycerol to PG. It requires a divalent metal cation cofactor.

## Reactions among these elements
1. Dihydroxyacetone phosphate + NADH => Glycerol 3-phosphate + NAD; enzyme: Glycerol-3-phosphate dehydrogenase [NAD(+)], cytoplasmic (GPD1)
2. Decanoyl-CoA + Glycerol 3-phosphate => Coenzyme A + LysoPA(10:0/0:0); enzyme: Glycerol-3-phosphate acyltransferase (GPAM), glycerol-3-phosphate acyltransferase
3. LysoPA(10:0/0:0) + Lauroyl-CoA => Coenzyme A + PA(10:0/12:0); enzyme: 1-Acyl-sn-glycerol-3-phosphate acyltransferase epsilon

## Proteins
Glycerol-3-phosphate dehydrogenase [NAD(+)], cytoplasmic (GPD1, P21695); 1-Acyl-sn-glycerol-3-phosphate acyltransferase epsilon (AGPAT5, Q9NUQ2); Phosphatidate cytidylyltransferase 2 (CDS2, O95674); CDP-diacylglycerol--glycerol-3-phosphate 3-phosphatidyltransferase, mitochondrial (PGS1, Q32NB8); Phosphatidylglycerophosphatase and protein-tyrosine phosphatase 1 (PTPMT1, Q8WUK0); Cardiolipin synthase (CRLS1, Q9UJA2); Glycerol-3-phosphate acyltransferase

## Genes in the diagram
GPAM

## Metabolites
CDP-DG(10:0/12:0); Coenzyme A; Cytidine monophosphate; Cytidine triphosphate; Decanoyl-CoA; Dihydroxyacetone phosphate; Glycerol 3-phosphate; Hydrogen Ion; Lauroyl-CoA; LysoPA(10:0/0:0); NAD; NADH; PA(10:0/12:0); PG(16:0/16:0); PGP(10:0/12:0); Phosphate; Pyrophosphate; Water

## References
PMID 16678169, PMID 21173190, PMID 22409430, PMID 16460752, PMID 24549054, PMID 7772607, PMID 14702039, PMID 17974005